AGORA2 Sutterella wadsworthensis 3 1 45B, a genome-scale metabolic model of Sutterella wadsworthensis 3 1 45B: subsystems with one or two reactions

Aminobenzoate degradation
- 4-nitrophenyl phosphate(2-) + Water → proton + hydrogenphosphate + 4-Hydroxynitrobenzene, p-Nitrophenol in the cytosol. 4-Nitrophenyl phosphate phosphohydrolase (EC 3.1.3.1, 3.1.3.2, 3.1.3.41), encoded by 742821.3.peg.1487.

Beta-alanine metabolism
- 4-Aminobutanal + Water + Nicotinamide adenine dinucleotide → 4-Aminobutanoate + 2 proton + Nicotinamide adenine dinucleotide - reduced in the cytosol. Aminobutyraldehyde Dehydrogenase (EC 1.2.1.-, 1.2.1.19, 1.2.1.3), encoded by 742821.3.peg.2173 or 742821.3.peg.547.
- 4-Aminobutanal + Water + Nicotinamide adenine dinucleotide phosphate ⇌ 4-Aminobutanoate + 2 proton + Nicotinamide adenine dinucleotide phosphate - reduced in the cytosol. 4-Aminobutyraldehyde:nad[c]+ oxidoreductase (EC 1.2.1.3), encoded by 742821.3.peg.2173 or 742821.3.peg.547.

Fatty acid oxidation
- acyl carrier protein + Acetyl-CoA ⇌ Acetyl-ACP + Coenzyme A in the cytosol. Acetyl Coenzyme A Acp Transacylase (EC 2.3.1.38), encoded by 742821.3.peg.1067 and 742821.3.peg.1071.
- acyl carrier protein + Malonyl-CoA ⇌ Coenzyme A + Malonyl-[acyl-carrier protein] in the cytosol. Malonyl Coenzyme A-Acp Transacylase (EC 2.3.1.85), encoded by 742821.3.peg.1070.

Phosphonate and phosphinate metabolism
- (2-Aminoethyl)phosphonate + Pyruvate → L-alanine + Phosphonoacetaldehyde in the cytosol. 2 aminoethylphosphonate pyruvate transaminase (EC 2.6.1.37), encoded by 742821.3.peg.664.

Vitamin B12 metabolism
- 2 S-Adenosyl-L-methionine + Coproporphyrinogen III → 2 Carbon dioxide + 2 5-Deoxyadenosine + 2 L-methionine + Protoporphyrinogen IX in the cytosol. Oxygen Independent coproporphyrinogen-III oxidase (EC 1.3.99.22), encoded by 742821.3.peg.1029.
- 3 Fumarate + Protoporphyrinogen IX → Protoporphyrin + 3 Succinate in the cytosol. protoporphyrinogen oxidase (anaerobic) (EC 1.3.3.4), encoded by 742821.3.peg.503.

Cholesterol metabolism
- Dimethylallyl diphosphate + Isopentenyl diphosphate → Geranyl diphosphate + Diphosphate in the cytosol. Dimethylallyltranstransferase (EC 2.5.1.1), encoded by 742821.3.peg.1245 or 742821.3.peg.1442.
- Geranyl diphosphate + Isopentenyl diphosphate → Farnesyl diphosphate + Diphosphate in the cytosol. Geranyltranstransferase (EC 2.5.1.10), encoded by 742821.3.peg.1245 or 742821.3.peg.1442.

Fructose and mannose metabolism
- D-Fructose 1-phosphate ⇌ Dihydroxyacetone phosphate + D-Glyceraldehyde in the cytosol. D-Fructose 1-Phosphate D-Glyceraldehyde-3-Phosphate-Lyase (EC 4.1.2.13), encoded by 742821.3.peg.2221.

Nucleotide sugar metabolism
- dTTP + D-Glucose 1-phosphate + proton → dTDP-glucose(2-) + Diphosphate in the cytosol. Glucose-1-Phosphate Thymidylyltransferase (EC 2.7.7.24), no gene assigned.
- dTDP-glucose(2-) → dTDP-4-dehydro-6-deoxy-alpha-D-glucose(2-) + Water in the cytosol. DTDPglucose 4, 6-Dehydratase (EC 4.2.1.46), encoded by 742821.3.peg.2344.

Galactose metabolism
- D-Glucose 1-phosphate + proton + UTP ⇌ Diphosphate + UDPglucose in the cytosol. UTP-Glucose-1-Phosphate Uridylyltransferase (EC 2.7.7.9), encoded by 742821.3.peg.440.
- UDPglucose ⇌ UDP-D-galactose(2-) in the cytosol. UDPglucose 4-Epimerase (EC 5.1.3.2), encoded by 742821.3.peg.432.

tRNA Charging
- L-Glutamyl-tRNA(Glu) + proton + Nicotinamide adenine dinucleotide phosphate - reduced → L-Glutamate 1-semialdehyde + Nicotinamide adenine dinucleotide phosphate + tRNA (Glu) in the cytosol. glutamyl-tRNA reductase (EC 1.2.1.70), encoded by 742821.3.peg.1913.
- ATP + L-glutamate + tRNA (Glu) → AMP + L-Glutamyl-tRNA(Glu) + Diphosphate in the cytosol. Glutamyl-tRNA synthetase (EC 6.1.1.17), encoded by 742821.3.peg.1531.

Miscellaneous
- Carbon dioxide + Water ⇌ proton + Bicarbonate in the cytosol. Carboxylic Acid Dissociation (EC 4.2.1.1), encoded by 742821.3.peg.1583.

Nitrogen metabolism
- Nicotinamide adenine dinucleotide - reduced + 2 Nitric oxide + 2 O2 → proton + Nicotinamide adenine dinucleotide + 2 Nitrate in the cytosol. nitric oxide dioxygenase (EC 1.14.12.17), encoded by 742821.3.1294_88.peg.
- Nicotinamide adenine dinucleotide phosphate - reduced + 2 Nitric oxide + 2 O2 → proton + Nicotinamide adenine dinucleotide phosphate + 2 Nitrate in the cytosol. nitric oxide dioxygenase (EC 1.14.12.17), encoded by 742821.3.1294_88.peg.

Propanoate metabolism
- 2-Oxobutanoate + Coenzyme A → Formate + Propanoyl-CoA in the cytosol. 2-Oxobutanoate formate lyase (EC 2.3.1.54), encoded by 742821.3.peg.570.

Aminophosphonate metabolism
- Water + Phosphonoacetaldehyde → Acetaldehyde + hydrogenphosphate in the cytosol. phosphonoacetaldehyde hydrolase (EC 3.11.1.1), encoded by 742821.3.peg.665.

Oxidative phosphorylation
- Water + Diphosphate → proton + 2 hydrogenphosphate in the cytosol. Inorganic Diphosphatase (EC 3.6.1.1), encoded by 742821.3.peg.2303.

Others
- Nicotinamide adenine dinucleotide phosphate + Protein dithiol ⇌ proton + Nicotinamide adenine dinucleotide phosphate - reduced + Protein disulfide in the cytosol. NADPH protein-disulfide oxidoreductase, encoded by 742821.3.peg.1473.

Naphthalene degradation
- Naphthyl-2-methyl-succinic acid + Succinyl-CoA ⇌ Naphthyl-2-methyl-succinyl-CoA + Succinate in the cytosol. Acetyl-CoA:acetoacetyl-CoA transferase, alpha subunit (EC 2.8.3.8) (EC 2.8.3.-), encoded by 742821.3.peg.2428.

ROS detoxification
- 2 proton + 2 superoxide → Hydrogen peroxide + O2 in the cytosol. Superoxide Dismutase (EC 1.15.1.1), encoded by 742821.3.peg.1636 or 742821.3.peg.2456.
- Hydrogen peroxide + Reduced thioredoxin → 2 Water + Oxidized thioredoxin in the cytosol. hydrogen peroxide reductase (thioredoxin) (EC 1.11.1.7), encoded by 742821.3.peg.1730 or 742821.3.peg.2397.

Nucleotide salvage pathway
- 5-Phospho-alpha-D-ribose 1-diphosphate + uracil → Diphosphate + UMP in the cytosol. uracil phosphoribosyltransferase (EC 2.4.2.9), encoded by 742821.3.peg.2192.

Unassigned
- ATP + D-glycerate → 3-Phospho-D-glycerate + ADP + proton in the cytosol. ATP:(R)-Glycerate 3-Phosphotransferase Ec:2.7.1.31, encoded by 742821.3.peg.1733.